Chemical_SBO_model_complete_after_complete_adding_reactions (manuelgloeckler/ncmw): Valine, leucine, and isoleucine metabolism
Organism: an organism or community that the file does not name
15 reactions and 14 genes.
The model file names no subsystems; reactions are grouped by the subsystem or pathway that their identifiers have in BiGG, VMH, KEGG or MetaCyc, so a group may be only a fragment of its pathway.

1. Acetolactate synthase (ACLS), EC 2.2.1.6
   H+ + 2 Pyruvate → (S)-2-Acetolactate + CO2  (cytosol)
   Genes: G_NP_438896_1 or NP_439729.1 or (G_NP_439729_1 and NP_439730.1)

2. Ketol-acid reductoisomerase (2,3-dihydroxy-3-methylbutanoate) (KARA1), EC 1.1.1.86
   (R)-2,3-Dihydroxy-3-methylbutanoate + Nicotinamide adenine dinucleotide phosphate ⇌ (S)-2-Acetolactate + H+ + Nicotinamide adenine dinucleotide phosphate - reduced  (cytosol)
   Genes: NP_438842.1

3. Dihydroxy-acid dehydratase (2,3-dihydroxy-3-methylbutanoate) (DHAD1), EC 4.2.1.9
   (R)-2,3-Dihydroxy-3-methylbutanoate → 3-Methyl-2-oxobutanoate + H2O  (cytosol)
   Genes: NP_438897.1

4. 2-isopropylmalate synthase (IPPS), EC 2.3.3.13
   3-Methyl-2-oxobutanoate + Acetyl-CoA + H2O → 3-Carboxy-3-hydroxy-4-methylpentanoate + Coenzyme A + H+  (cytosol)
   Genes: NP_439149.2

5. 2-isopropylmalate hydratase (IPPMIb), EC 4.2.1.33
   2-Isopropylmaleate + H2O ⇌ 3-Carboxy-3-hydroxy-4-methylpentanoate  (cytosol)
   Genes: G_NP_439151_1 and NP_439152.1

6. Valine transaminase (VALTA), EC 2.6.1.6
   2-Oxoglutarate + L-Valine ⇌ 3-Methyl-2-oxobutanoate + L-Glutamate  (cytosol)
   Genes: NP_439349.1

7. Isoleucine transaminase (ILETA), EC 2.6.1.42
   2-Oxoglutarate + L-Isoleucine ⇌ (S)-3-Methyl-2-oxopentanoate + L-Glutamate  (cytosol)
   Genes: NP_439349.1

8. Leucine transaminase (LEUTA), EC 2.6.1.67
   2-Oxoglutarate + L-Leucine ⇌ 4-Methyl-2-oxopentanoate + L-Glutamate  (cytosol)
   Genes: NP_439349.1

9. 3-isopropylmalate dehydrogenase (IPMD), EC 1.1.1.85
   3-Carboxy-2-hydroxy-4-methylpentanoate + Nicotinamide adenine dinucleotide → 3-Carboxy-4-methyl-2-oxopentanoate + H+ + Nicotinamide adenine dinucleotide - reduced  (cytosol)
   Genes: NP_439150.1

10. 2-Oxo-4-methyl-3-carboxypentanoate decarboxylation (OMCDC), EC 1.1.1.85
   3-Carboxy-4-methyl-2-oxopentanoate + H+ → 4-Methyl-2-oxopentanoate + CO2  (cytosol)
   Genes: G_NP_439150_1 (can also be spontaneous)

11. 3-isopropylmalate dehydratase (IPPMIa), EC 4.2.1.33
   3-Carboxy-2-hydroxy-4-methylpentanoate ⇌ 2-Isopropylmaleate + H2O  (cytosol)
   Genes: G_NP_439151_1 and NP_439152.1

12. L-threonine deaminase (THRD_L), EC 4.3.1.19
   L-Threonine → 2-Oxobutanoate + Ammonium  (cytosol)
   Genes: G_NP_438455_1 or NP_438898.1

13. 2-aceto-2-hydroxybutanoate synthase (ACHBS), EC 2.2.1.6
   2-Oxobutanoate + H+ + Pyruvate → (S)-2-Aceto-2-hydroxybutanoate + CO2  (cytosol)
   Genes: G_NP_438896_1 or NP_439729.1 or (G_NP_439729_1 and NP_439730.1)

14. Ketol-acid reductoisomerase (2-Acetolactate) (KARA2), EC 1.1.1.86
   (S)-2-Aceto-2-hydroxybutanoate + H+ + Nicotinamide adenine dinucleotide phosphate - reduced ⇌ (R)-2,3-Dihydroxy-3-methylpentanoate + Nicotinamide adenine dinucleotide phosphate  (cytosol)
   Genes: NP_438842.1

15. Dihydroxy-acid dehydratase (2,3-dihydroxy-3-methylpentanoate) (DHAD2), EC 4.2.1.9
   (R)-2,3-Dihydroxy-3-methylpentanoate → (S)-3-Methyl-2-oxopentanoate + H2O  (cytosol)
   Genes: NP_438897.1